# Biosynthesis of nucleotide sugars - Pectobacterium actinidiae
KEGG pathway pacb01250
Organism: Pectobacterium actinidiae (Prokaryotes > Bacteria > Enterobacteria > Pectobacterium)
Genes are placed on KEGG's reference pathway by orthology. The organism may not use every step.
Class: Pathway map

UDP-MurNAc biosynthesis, Fru-6P => UDP-MurNAc (module M00995, complete in this genome):
1) D-Fructose 6-phosphate => D-Glucosamine 6-phosphate. L-Glutamine + D-Fructose 6-phosphate <=> L-Glutamate + D-Glucosamine 6-phosphate (R00768, EC 2.6.1.16). Catalysed by glutamine---fructose-6-phosphate transaminase (isomerizing): glmS (M9782_02185).
2) D-Glucosamine 6-phosphate => alpha-D-Glucosamine 1-phosphate. alpha-D-Glucosamine 1-phosphate <=> D-Glucosamine 6-phosphate (R02060, EC 5.4.2.10). Catalysed by phosphoglucosamine mutase: glmM (M9782_05425).
3) alpha-D-Glucosamine 1-phosphate => N-Acetyl-alpha-D-glucosamine 1-phosphate. Acetyl-CoA + alpha-D-Glucosamine 1-phosphate <=> CoA + N-Acetyl-alpha-D-glucosamine 1-phosphate (R05332, EC 2.3.1.157). Catalysed by bifunctional UDP-N-acetylglucosamine pyrophosphorylase / glucosamine-1-phosphate N-acetyltransferase: glmU (M9782_02190).
4) N-Acetyl-alpha-D-glucosamine 1-phosphate => UDP-N-acetyl-alpha-D-glucosamine. UTP + N-Acetyl-alpha-D-glucosamine 1-phosphate <=> Diphosphate + UDP-N-acetyl-alpha-D-glucosamine (R00416, EC 2.7.7.23). Catalysed by bifunctional UDP-N-acetylglucosamine pyrophosphorylase / glucosamine-1-phosphate N-acetyltransferase: glmU.
5) UDP-N-acetyl-alpha-D-glucosamine => UDP-N-acetyl-3-(1-carboxyvinyl)-D-glucosamine. Phosphoenolpyruvate + UDP-N-acetyl-alpha-D-glucosamine <=> UDP-N-acetyl-3-(1-carboxyvinyl)-D-glucosamine + Orthophosphate (R00660, EC 2.5.1.7). Catalysed by UDP-N-acetylglucosamine 1-carboxyvinyltransferase: murA (M9782_03780).
6) UDP-N-acetyl-3-(1-carboxyvinyl)-D-glucosamine => UDP-N-acetylmuramate. UDP-N-acetylmuramate + NAD+ <=> UDP-N-acetyl-3-(1-carboxyvinyl)-D-glucosamine + NADH + H+ (R03191, EC 1.3.1.98). Catalysed by UDP-N-acetylmuramate dehydrogenase: murB (M9782_03290). Alternatively: UDP-N-acetylmuramate + NADP+ <=> UDP-N-acetyl-3-(1-carboxyvinyl)-D-glucosamine + NADPH + H+ (R03192, EC 1.3.1.98). Catalysed by UDP-N-acetylmuramate dehydrogenase: murB.

ADP-LDmanHep biosynthesis, sedoheptulose-7P => ADP-LDmanHep (module M00064, complete in this genome):
1) Sedoheptulose 7-phosphate <=> D-glycero-beta-D-manno-Heptose 7-phosphate (R05645, EC 5.3.1.28). Catalysed by D-sedoheptulose 7-phosphate isomerase: lpcA (M9782_18850).
2) D-glycero-beta-D-manno-Heptose 7-phosphate => D-glycero-beta-D-manno-Heptose 1,7-bisphosphate. ATP + D-glycero-beta-D-manno-Heptose 7-phosphate <=> ADP + D-glycero-beta-D-manno-Heptose 1,7-bisphosphate (R05646, EC 2.7.1.167). Catalysed by D-beta-D-heptose 7-phosphate kinase / D-beta-D-heptose 1-phosphate adenosyltransferase: hldE (M9782_19425).
3) D-glycero-beta-D-manno-Heptose 1,7-bisphosphate => D-glycero-beta-D-manno-Heptose 1-phosphate. D-glycero-beta-D-manno-Heptose 1,7-bisphosphate + H2O <=> D-glycero-beta-D-manno-Heptose 1-phosphate + Orthophosphate (R05647, EC 3.1.3.82). Catalysed by D-glycero-D-manno-heptose 1,7-bisphosphate phosphatase: gmhB (M9782_19105).
4) D-glycero-beta-D-manno-Heptose 1-phosphate => ADP-D-glycero-beta-D-manno-heptose. ATP + D-glycero-beta-D-manno-Heptose 1-phosphate <=> Diphosphate + ADP-D-glycero-beta-D-manno-heptose (R05644, EC 2.7.7.70). Catalysed by D-beta-D-heptose 7-phosphate kinase / D-beta-D-heptose 1-phosphate adenosyltransferase: hldE.
5) ADP-D-glycero-beta-D-manno-heptose <=> ADP-L-glycero-beta-D-manno-heptose (R05176, EC 5.1.3.20). Catalysed by ADP-L-glycero-D-manno-heptose 6-epimerase: rfaD (M9782_03030).

CMP-KDO biosynthesis, ribulose-5P => CMP-KDO (module M00063, complete in this genome):
1) D-Ribulose 5-phosphate => D-Arabinose 5-phosphate. D-Arabinose 5-phosphate <=> D-Ribulose 5-phosphate (R01530, EC 5.3.1.13). Catalysed by arabinose-5-phosphate isomerase: kdsD (M9782_03740).
2) D-Arabinose 5-phosphate => 3-Deoxy-D-manno-octulosonate 8-phosphate. 3-Deoxy-D-manno-octulosonate 8-phosphate + Orthophosphate <=> Phosphoenolpyruvate + D-Arabinose 5-phosphate + H2O (R03254, EC 2.5.1.55). Catalysed by 2-dehydro-3-deoxyphosphooctonate aldolase (KDO 8-P synthase): kdsA (M9782_13010).
3) 3-Deoxy-D-manno-octulosonate 8-phosphate => 3-Deoxy-D-manno-octulosonate. 3-Deoxy-D-manno-octulosonate 8-phosphate + H2O <=> 3-Deoxy-D-manno-octulosonate + Orthophosphate (R03350, EC 3.1.3.45). Catalysed by 3-deoxy-D-manno-octulosonate 8-phosphate phosphatase (KDO 8-P phosphatase): kdsC (M9782_03735).
4) 3-Deoxy-D-manno-octulosonate => CMP-3-deoxy-D-manno-octulosonate. CTP + 3-Deoxy-D-manno-octulosonate <=> Diphosphate + CMP-3-deoxy-D-manno-octulosonate (R03351, EC 2.7.7.38). Catalysed by 3-deoxy-manno-octulosonate cytidylyltransferase (CMP-KDO synthetase): M9782_09125, kdsB (M9782_11400).

Und-P-alpha-L-Ara4N biosynthesis, UDP-Glc => UDP-L-Ara4FN => Und-P-alpha-L-Ara4N (module M00761, complete in this genome):
1) UDP-glucose => UDP-glucuronate. UDP-glucose + H2O + 2 NAD+ <=> UDP-glucuronate + 2 NADH + 2 H+ (R00286, EC 1.1.1.22). Catalysed by UDPglucose 6-dehydrogenase: M9782_17080.
2) UDP-glucuronate => UDP-L-Ara4O. UDP-glucuronate + NAD+ <=> UDP-L-Ara4O + CO2 + NADH + H+ (R07658, EC 1.1.1.305). Catalysed by UDP-4-amino-4-deoxy-L-arabinose formyltransferase / UDP-glucuronic acid dehydrogenase (UDP-4-keto-hexauronic acid decarboxylating): arnA (M9782_17065).
3) UDP-L-Ara4O => UDP-L-Ara4N. UDP-L-Ara4O + L-Glutamate <=> UDP-L-Ara4N + 2-Oxoglutarate (R07659, EC 2.6.1.87). Catalysed by UDP-4-amino-4-deoxy-L-arabinose-oxoglutarate aminotransferase: arnB (M9782_17075).
4) UDP-L-Ara4N => UDP-L-Ara4FN. 10-Formyltetrahydrofolate + UDP-L-Ara4N <=> Tetrahydrofolate + UDP-L-Ara4FN (R07660, EC 2.1.2.13). Catalysed by UDP-4-amino-4-deoxy-L-arabinose formyltransferase / UDP-glucuronic acid dehydrogenase (UDP-4-keto-hexauronic acid decarboxylating): arnA.
5) UDP-L-Ara4FN => Undecaprenyl phosphate alpha-L-Ara4FN. UDP-L-Ara4FN + di-trans,poly-cis-Undecaprenyl phosphate <=> Undecaprenyl phosphate alpha-L-Ara4FN + UDP (R07661, EC 2.4.2.53). Catalysed by undecaprenyl-phosphate 4-deoxy-4-formamido-L-arabinose transferase: arnC (M9782_17070).
6) Undecaprenyl phosphate alpha-L-Ara4FN => Undecaprenyl phosphate alpha-L-Ara4N. Undecaprenyl phosphate alpha-L-Ara4FN + H2O <=> Undecaprenyl phosphate alpha-L-Ara4N + Formate (R07662, EC 3.5.1.-). Catalysed by undecaprenyl phosphate-alpha-L-ara4FN deformylase: arnD (M9782_17060).

dTDP-L-Rha biosynthesis, Glc-1P => dTDP-L-Rha (module M00793, complete in this genome):
1) D-Glucose 1-phosphate => dTDP-glucose. dTTP + D-Glucose 1-phosphate <=> Diphosphate + dTDP-glucose (R02328, EC 2.7.7.24). Catalysed by glucose-1-phosphate thymidylyltransferase: rfbA (M9782_09100).
2) dTDP-glucose => dTDP-4-oxo-6-deoxy-D-glucose. dTDP-glucose <=> dTDP-4-oxo-6-deoxy-D-glucose + H2O (R06513, EC 4.2.1.46). Catalysed by dTDP-glucose 4,6-dehydratase: rffG (M9782_00755).
3) dTDP-4-oxo-6-deoxy-D-glucose <=> dTDP-4-dehydro-beta-L-rhamnose (R06514, EC 5.1.3.13). Catalysed by dTDP-4-dehydrorhamnose 3,5-epimerase: rfbC (M9782_09110).
4) dTDP-4-dehydro-beta-L-rhamnose => dTDP-L-rhamnose. dTDP-L-rhamnose + NADP+ <=> dTDP-4-dehydro-beta-L-rhamnose + NADPH + H+ (R02777, EC 1.1.1.133). Catalysed by dTDP-4-dehydrorhamnose reductase: rfbD (M9782_09105).

dTDP-D-Fuc4NAc biosynthesis, Glc-1P => dTDP-D-Fuc4NAc (module M01025, complete in this genome):
1) D-Glucose 1-phosphate => dTDP-glucose. Reaction R02328 (rfbA), as in step 1 of module M00793.
2) dTDP-glucose => dTDP-4-oxo-6-deoxy-D-glucose. Reaction R06513 (rffG), as in step 2 of module M00793.
3) dTDP-4-oxo-6-deoxy-D-glucose => dTDP-4-amino-4,6-dideoxy-D-galactose. dTDP-4-amino-4,6-dideoxy-D-galactose + 2-Oxoglutarate <=> dTDP-4-oxo-6-deoxy-D-glucose + L-Glutamate (R04438, EC 2.6.1.59). Catalysed by dTDP-4-amino-4,6-dideoxygalactose transaminase: rffA (M9782_00745).
4) dTDP-4-amino-4,6-dideoxy-D-galactose => dTDP-4-acetamido-4,6-dideoxy-alpha-D-galactose. Acetyl-CoA + dTDP-4-amino-4,6-dideoxy-D-galactose <=> CoA + dTDP-4-acetamido-4,6-dideoxy-alpha-D-galactose (R10142, EC 2.3.1.210). Catalysed by dTDP-4-amino-4,6-dideoxy-D-galactose acyltransferase: wecD (M9782_00750).

UDP-Glc biosynthesis, Glc => UDP-Glc (module M00549, complete in this genome):
1) alpha-D-Glucose => alpha-D-Glucose 6-phosphate. ATP + alpha-D-Glucose <=> ADP + alpha-D-Glucose 6-phosphate (R01786, EC 2.7.1.2). Catalysed by glucokinase: glk (M9782_08985).
2) alpha-D-Glucose 6-phosphate => D-Glucose 1-phosphate. D-Glucose 1-phosphate <=> alpha-D-Glucose 6-phosphate (R00959, EC 5.4.2.2). Catalysed by phosphoglucomutase: pgm (M9782_08655).
3) D-Glucose 1-phosphate => UDP-glucose. UTP + D-Glucose 1-phosphate <=> Diphosphate + UDP-glucose (R00289, EC 2.7.7.9). Catalysed by UTP--glucose-1-phosphate uridylyltransferase: M9782_09170, galU (M9782_12460).

UDP-Gal biosynthesis, Gal => UDP-Gal (module M00554, complete in this genome):
1) alpha-D-Galactose => alpha-D-Galactose 1-phosphate. ATP + alpha-D-Galactose <=> ADP + alpha-D-Galactose 1-phosphate (R01092, EC 2.7.1.6). Catalysed by galactokinase: galK (M9782_17195).
2) alpha-D-Galactose 1-phosphate => UDP-alpha-D-galactose. UDP-glucose + alpha-D-Galactose 1-phosphate <=> D-Glucose 1-phosphate + UDP-alpha-D-galactose (R00955, EC 2.7.7.12). Catalysed by UDPglucose--hexose-1-phosphate uridylyltransferase: galT (M9782_17200).

UDP-ManNAcA biosynthesis, UDP-GlcNAc => UDP-ManNAcA (module M01014, complete in this genome):
1) UDP-N-acetyl-alpha-D-glucosamine <=> UDP-N-acetyl-D-mannosamine (R00420, EC 5.1.3.14). Catalysed by UDP-N-acetylglucosamine 2-epimerase (non-hydrolysing): wecB (M9782_00765).
2) UDP-N-acetyl-D-mannosamine => UDP-N-acetyl-D-mannosaminouronate. UDP-N-acetyl-D-mannosamine + 2 NAD+ + H2O <=> UDP-N-acetyl-D-mannosaminouronate + 2 NADH + 2 H+ (R03317, EC 1.1.1.336). Catalysed by UDP-N-acetyl-D-mannosaminuronic acid dehydrogenase: wecC (M9782_00760).

GDP-DDmanHep biosynthesis, sedoheptulose-7P => GDP-DDmanHep (module M01028, partly present):
1) Sedoheptulose 7-phosphate <=> D-glycero-alpha-D-manno-Heptose 7-phosphate (R09769, EC 5.3.1.28). Catalysed by D-sedoheptulose 7-phosphate isomerase: lpcA.
2) D-glycero-alpha-D-manno-Heptose 7-phosphate => D-glycero-alpha-D-manno-Heptose 1,7-bisphosphate. Reaction R09770. No gene is listed for this step.
3) D-glycero-alpha-D-manno-Heptose 1,7-bisphosphate => D-glycero-alpha-D-manno-Heptose 1-phosphate. D-glycero-alpha-D-manno-Heptose 1,7-bisphosphate + H2O <=> D-glycero-alpha-D-manno-Heptose 1-phosphate + Orthophosphate (R09771, EC 3.1.3.83). Catalysed by D-glycero-D-manno-heptose 1,7-bisphosphate phosphatase: gmhB.
4) D-glycero-alpha-D-manno-Heptose 1-phosphate => GDP-D-glycero-alpha-D-manno-heptose. Reaction R09772. No gene is listed for this step.

Further reactions:
* D-Fructose 6-phosphate <=> D-Mannose 6-phosphate. D-Mannose 6-phosphate <=> D-Fructose 6-phosphate (R00772, EC 5.3.1.8). Catalysed by mannose-6-phosphate isomerase: manA (M9782_00435), manA (M9782_12745).
* 1,6-Anhydro-N-acetyl-beta-muramate => N-Acetylmuramic acid 6-phosphate. ATP + 1,6-Anhydro-N-acetyl-beta-muramate + H2O <=> ADP + N-Acetylmuramic acid 6-phosphate (R12755, EC 2.7.1.170). Catalysed by anhydro-N-acetylmuramic acid kinase: anmK (M9782_14410).
* N-Acetyl-D-glucosamine => N-Acetyl-D-glucosamine 6-phosphate. ATP + N-Acetyl-D-glucosamine <=> ADP + N-Acetyl-D-glucosamine 6-phosphate (R01201, EC 2.7.1.59). Catalysed by N-acetylglucosamine kinase: nagK (M9782_14965).
* UDP-glucose <=> UDP-alpha-D-galactose (R00291, EC 5.1.3.2). Catalysed by UDP-glucose 4-epimerase: galE (M9782_08925).
* D-Glucose 1-phosphate => ADP-glucose. ATP + D-Glucose 1-phosphate <=> Diphosphate + ADP-glucose (R00948, EC 2.7.7.27). Catalysed by glucose-1-phosphate adenylyltransferase: glgC (M9782_00340).
* dTDP-6-deoxy-beta-L-talose <=> dTDP-L-rhamnose (R10279, EC 5.1.3.25). Catalysed by dTDP-L-rhamnose 4-epimerase: M9782_09145.
* alpha-D-Glucose 6-phosphate <=> D-Fructose 6-phosphate (R13199, EC 5.3.1.9). Catalysed by glucose-6-phosphate isomerase: pgi (M9782_21165).
* D-Fructose => D-Fructose 6-phosphate. ATP + D-Fructose <=> ADP + D-Fructose 6-phosphate (R00760, EC 2.7.1.4). Catalysed by fructokinase: M9782_04125, mak (M9782_07605).

Modules complete in this genome:
* CMP-KDO biosynthesis, ribulose-5P => CMP-KDO (M00063)
* ADP-LDmanHep biosynthesis, sedoheptulose-7P => ADP-LDmanHep (M00064)
* UDP-Glc biosynthesis, Glc => UDP-Glc (M00549)
* Und-P-alpha-L-Ara4N biosynthesis, UDP-Glc => UDP-L-Ara4FN => Und-P-alpha-L-Ara4N (M00761)
* UDP-Gal biosynthesis, Gal => UDP-Gal (M00554)
* dTDP-L-Rha biosynthesis, Glc-1P => dTDP-L-Rha (M00793)
* UDP-GlcNAc biosynthesis, prokaryotes, Fru-6P => UDP-GlcNAc (M00909)
* UDP-MurNAc biosynthesis, Fru-6P => UDP-MurNAc (M00995)
* UDP-ManNAcA biosynthesis, UDP-GlcNAc => UDP-ManNAcA (M01014)
* dTDP-D-Fuc4NAc biosynthesis, Glc-1P => dTDP-D-Fuc4NAc (M01025)
